Carbon fixation in photosynthetic organisms in Blattabacterium sp. (Blaberus giganteus)
Subsystem of Path2Models BMID000000142670, a genome-scale metabolic model of Blattabacterium sp. (Blaberus giganteus). It holds 19 reactions and 13 genes.
The model assigns no subsystems; reactions are grouped by the KEGG pathway of their KEGG reaction, so a group may be only a fragment of its pathway. Arrows are two-way because the pipeline did not curate directions.

1. D-fructose-1,6-bisphosphate D-glyceraldehyde-3-phosphate-lyase (glycerone-phosphate-forming), EC 4.1.2.13
   D-fructofuranose 1,6-bisphosphate(4-) <=> D-glyceraldehyde 3-phosphate + glycerone phosphate  (intracellular)
   Genes: BGIGA_160
   KEGG R01068, R01070

2. D-glyceraldehyde-3-phosphate:NAD+ oxidoreductase (phosphorylating), EC 1.2.1.12, 1.2.1.13, 1.2.1.59
   H(+) + NADH(2-) + 3-phosphonato-D-glyceroyl phosphate(4-) <=> D-glyceraldehyde 3-phosphate + NAD(+) + phosphate  (intracellular)
   Genes: BGIGA_583
   KEGG R01061

3. D-glyceraldehyde-3-phosphate aldose-ketose-isomerase, EC 5.3.1.1
   glycerone phosphate <=> D-glyceraldehyde 3-phosphate  (intracellular)
   Genes: BGIGA_522
   KEGG R01015

4. Sedoheptulose-7-phosphate:D-glyceraldehyde-3-phosphate glycolaldehyde transferase, EC 2.2.1.1
   sedoheptulose 7-phosphate(2-) + D-glyceraldehyde 3-phosphate <=> D-xylulose 5-phosphate(2-) + D-ribose 5-phosphate  (intracellular)
   Genes: BGIGA_231 or BGIGA_232
   KEGG R01641

5. D-ribose-5-phosphate aldose-ketose-isomerase, EC 5.3.1.20, 5.3.1.6
   D-ribulose 5-phosphate(2-) <=> D-ribose 5-phosphate  (intracellular)
   Genes: BGIGA_338
   KEGG R01056

6. D-Ribulose-5-phosphate 3-epimerase, EC 5.1.3.1
   D-xylulose 5-phosphate(2-) <=> D-ribulose 5-phosphate(2-)  (intracellular)
   Genes: BGIGA_287
   KEGG R01529

7. D-Fructose 6-phosphate:D-glyceraldehyde-3-phosphate glycolaldehyde transferase, EC 2.2.1.1
   D-xylulose 5-phosphate(2-) + D-erythrose 4-phosphate(2-) <=> D-glyceraldehyde 3-phosphate + beta-D-fructofuranose 6-phosphate(2-)  (intracellular)
   Genes: BGIGA_231 or BGIGA_232
   KEGG R01067, R01830

8. D-glyceraldehyde-3-phosphate:NADP+ oxidoreductase (phosphorylating), EC 1.2.1.13, 1.2.1.59
   H(+) + 3-phosphonato-D-glyceroyl phosphate(4-) + NADPH <=> NADP(+) + D-glyceraldehyde 3-phosphate + phosphate  (intracellular)
   Genes: BGIGA_583
   KEGG R01063

9. (S)-Malate:NADP+ oxidoreductase(oxaloacetate-decarboxylating), EC 1.1.1.38, 1.1.1.39, 1.1.1.40, 4.1.1.3
   CO(2) + pyruvate + NADPH <=> NADP(+) + (S)-malate  (intracellular)
   Genes: BGIGA_224
   KEGG R00216

10. (S)-malate:NAD+ oxidoreductase, EC 1.1.1.299, 1.1.1.37, 1.1.1.38
   H(+) + NADH(2-) + oxaloacetate <=> NAD(+) + (S)-malate  (intracellular)
   Genes: BGIGA_024
   KEGG R00342

11. (S)-malate:NAD+ oxidoreductase (decarboxylating), EC 1.1.1.38, 1.1.1.39, 1.1.1.40, 4.1.1.3
   NAD(+) + (S)-malate <=> NADH(2-) + CO(2) + pyruvate  (intracellular)
   Genes: BGIGA_224
   KEGG R00214

12. ATP:oxaloacetate carboxy-lyase (transphosphorylating;phosphoenolpyruvate-forming), EC 4.1.1.49
   CO(2) + ADP + phosphoenolpyruvate <=> ATP + oxaloacetate  (intracellular)
   Genes: BGIGA_549
   KEGG R00341

13. L-Aspartate:2-oxoglutarate aminotransferase, EC 2.6.1.1
   oxaloacetate + L-glutamate <=> 2-oxoglutarate + L-aspartate(1-)  (intracellular)
   Genes: BGIGA_279
   KEGG R00355

14. L-Alanine:2-oxoglutarate aminotransferase, EC 2.6.1.2
   pyruvate + L-glutamate <=> 2-oxoglutarate + L-alanine zwitterion  (intracellular)
   Genes: BGIGA_279
   KEGG R00258

15. phosphate:oxaloacetate carboxy-lyase (adding phosphate;phosphoenolpyruvate-forming), EC 4.1.1.31
   H(+) + oxaloacetate + phosphate <=> CO(2) + H2O + phosphoenolpyruvate  (intracellular)
   Genes: BGIGA_549
   KEGG R00345

16. (S)-malate:NADP+ oxidoreductase, EC 1.1.1.299, 1.1.1.82
   H(+) + oxaloacetate + NADPH <=> NADP(+) + (S)-malate  (intracellular)
   Genes: BGIGA_024
   KEGG R00343

17. D-Fructose-1,6-bisphosphate 1-phosphohydrolase, EC 3.1.3.11
   H2O + D-fructofuranose 1,6-bisphosphate(4-) <=> beta-D-fructofuranose 6-phosphate(2-) + phosphate  (intracellular)
   Genes: BGIGA_127
   KEGG R00762, R04780

18. Sedoheptulose 1,7-bisphosphate D-glyceraldehyde-3-phosphate-lyase, EC 4.1.2.-, 4.1.2.13
   D-erythrose 4-phosphate(2-) + glycerone phosphate <=> sedoheptulose 1,7-bisphosphate(4-)  (intracellular)
   Genes: BGIGA_160
   KEGG R01829

19. ATP:3-phospho-D-glycerate 1-phosphotransferase, EC 2.7.2.3
   3-phosphonato-D-glyceroyl phosphate(4-) + ADP <=> 3-phospho-D-glycerate + ATP  (intracellular)
   Genes: BGIGA_339
   KEGG R01512

Genes: BGIGA_160, BGIGA_583, BGIGA_522, BGIGA_127, BGIGA_339, BGIGA_549, BGIGA_024, BGIGA_231, BGIGA_232, BGIGA_338, BGIGA_287, BGIGA_279, BGIGA_224